filtered-Reactions.tbl (DriesClose/Validation-PaRMMoSaHN): IMPSYN-HIGH-HCO3
Organism: an organism or community that the file does not name
5 reactions and 3 genes.

1. N6-(1,2-dicarboxyethyl)AMP AMP-lyase (fumarate-forming) (rxn00800_c0), EC 4.3.2.2
   Adenylosuccinate <-> AMP + Fumarate  (cytosol)
   Genes: KDHFCO_04125

2. 1-(5'-Phosphoribosyl)-5-amino-4-(N-succinocarboxamide)-imidazole AMP-lyase (rxn03136_c0), EC 4.3.2.2
   SAICAR <-> H+ + Fumarate + AICAR  (cytosol)
   Genes: KDHFCO_04125

3. 10-Formyltetrahydrofolate:5'-phosphoribosyl-5-amino-4-imidazolecarboxamide formyltransferase (rxn03137_c0), EC 2.1.2.3
   10-Formyltetrahydrofolate + AICAR <-> Tetrahydrofolate + FAICAR  (cytosol)
   Genes: KDHFCO_05210

4. IMP 1,2-hydrolase (decyclizing) (rxn00832_c0), EC 3.5.4.10
   H2O + IMP <-> FAICAR  (cytosol)
   Genes: KDHFCO_05210

5. 1-(5-Phosphoribosyl)-5-amino-4-carboxyimidazole:L-aspartate ligase (ADP-forming) (rxn03147_c0), EC 6.3.2.6
   ATP + L-Aspartate + 5'-Phosphoribosyl-4-carboxy-5-aminoimidazole -> Phosphate + H+ + ADP + SAICAR  (cytosol)
   Genes: KDHFCO_05085

Genes: KDHFCO_04125, KDHFCO_05210, KDHFCO_05085